Results_151006_Aerobic_0.25_iMM904_NADcorrected_1127_FTHFLm_g_m_n_c (tlawrence3/Tasmanian-Devil): Histidine metabolism
Organism: Saccharomyces cerevisiae S288C
9 reactions and 11 genes.
The model file names no subsystems; reactions are grouped by the subsystem or pathway that their identifiers have in BiGG, VMH, KEGG or MetaCyc, so a group may be only a fragment of its pathway.

1. Imidazole-glycerol-3-phosphate synthase, EC 2.4.2.-, 4.1.3.-, 4.3.2.
   L_Glutamine + 5 5 phospho 1 deoxyribulos 1 ylamino methylideneamino 1 5 phosphoribosyl imidazole 4 carboxamide -> 5 Amino 1 5 Phospho D ribosyl imidazole 4 carboxamide + D erythro 1 Imidazol 4 yl glycerol 3 phosphate + L_Glutamate  (cytosol)
   Genes: HIS7 [YBR248C]

2. Imidazoleglycerol-phosphate dehydratase, EC 4.2.1.19
   D erythro 1 Imidazol 4 yl glycerol 3 phosphate -> 3 Imidazol 4 yl 2 oxopropyl phosphate  (cytosol)
   Genes: HIS3 [YOR202W]

3. Histidinol-phosphate transaminase, EC 2.6.1.9
   L_Glutamate + 3 Imidazol 4 yl 2 oxopropyl phosphate -> 2_Oxoglutarate + L Histidinol phosphate  (cytosol)
   Genes: HIS5 [YIL116W]

4. Histidinol-phosphatase, EC 3.1.3.15
   L Histidinol phosphate -> L_Histidinol  (cytosol)
   Genes: HIS2 [YFR025C]

5. Histidinol dehydrogenase, EC 1.1.1.23
   L_Histidinol -> L_Histidine  (cytosol)
   Genes: HIS4 [YCL030C]

6. Phosphoribosylpyrophosphate synthetase, EC 2.7.6.1
   alpha D Ribose 5 phosphate <-> 5 Phospho alpha D ribose 1 diphosphate  (cytosol)
   Genes: PRS2 [YER099C] or PRS5 [YOL061W] or PRS4 [YBL068W] or PRS3 [YHL011C] or PRS1 [YKL181W]

7. ATP phosphoribosyltransferase, EC 2.4.2.17
   AMP + 5 Phospho alpha D ribose 1 diphosphate -> 1 5 Phosphoribosyl ATP  (cytosol)
   Genes: HIS1 [YER055C]

8. Phosphoribosyl-ATP pyrophosphatase, EC 3.6.1.31
   1 5 Phosphoribosyl ATP -> 1 5 Phosphoribosyl AMP  (cytosol)
   Genes: HIS4 [YCL030C]

9. Phosphoribosyl-AMP cyclohydrolase, EC 3.5.4.19
   1 5 Phosphoribosyl AMP -> 1 5 Phosphoribosyl 5 5 phosphoribosylamino methylideneaminoimidazole 4 carboxamide  (cytosol)
   Genes: HIS4 [YCL030C]

Genes: HIS1, HIS4, HIS2, HIS5, HIS7, HIS3, PRS2, PRS5, PRS4, PRS3, PRS1